AGORA2 Lactobacillus paracasei M36: Nucleotide salvage pathway
Organism: Lactobacillus paracasei M36
4 reactions and 7 genes.
Reactions are grouped by the subsystem they have in other AGORA2 strains.

reaction | equation | compartment | EC | gene rule | PMID
Adenine Phosphoribosyltransferase | Adenine + 5-Phospho-alpha-D-ribose 1-diphosphate => AMP + Diphosphate | cytoplasm | 2.4.2.7, 2.4.2.8 | LCAM36_RS06040 or WP_003565731.1 | -
Guanine Phosphoribosyltransferase | Guanine + 5-Phospho-alpha-D-ribose 1-diphosphate => GMP + Diphosphate | cytoplasm | 2.4.2.22, 2.4.2.7, 2.4.2.8 | LCAM36_RS02085 | -
Hypoxanthine Phosphoribosyltransferase (Hypoxanthine) | Hypoxanthine + 5-Phospho-alpha-D-ribose 1-diphosphate => IMP + Diphosphate | cytoplasm | 2.4.2.8 | LCAM36_RS02085 | -
uracil phosphoribosyltransferase | 5-Phospho-alpha-D-ribose 1-diphosphate + uracil => Diphosphate + UMP | cytoplasm | 2.4.2.9 | (LCAM36_RS07945 or WP_003588094.1 or WP_003564957.1 or LCAM36_RS06515) and LCAM36_RS06515 | -

Genes: LCAM36_RS06040, WP_003565731.1, LCAM36_RS02085, LCAM36_RS07945, WP_003588094.1, WP_003564957.1, LCAM36_RS06515